Ascorbate and aldarate metabolism in Salmonella enterica subsp enterica serovar Enteritidis str 33944
Subsystem of AGORA2 Salmonella enterica subsp enterica serovar Enteritidis str 33944, a genome-scale metabolic model of Salmonella enterica subsp enterica serovar Enteritidis str 33944, version 2.01. It holds 9 reactions and 16 genes.

1. 2-Dehydro-3-deoxy-L-arabinonate hydro-lyase (2DDPENTHL), EC 4.2.1.43
   2-Dehydro-3-deoxy-L-pentonate → 2,5-Dioxopentanoate + H2O  (cytosol)
   Genes: WP_000048160.1 or SEEE3944_RS34410
   MetaNetX MNXR7131

2. L-ascorbate 6-phosphate lactonase (ASCBPL), EC 3.1.1.-
   L-ascorbate-6-phosphate + H2O → 3-keto-L-gulonate-6-phosphate + H+  (cytosol)
   Genes: SEEE3944_RS31450
   MetaNetX MNXR68413

3. galactarate dehydratase (GALCTD), EC 4.2.1.42
   D-Galactarate → 5-Dehydro-4-deoxy-D-glucarate + H2O  (cytosol)
   Genes: (SEEE3944_RS37180 or WP_000739136.1) or (SEEE3944_RS37825 or SEEE3944_RS34465 or WP_000822143.1 or SEEE3944_RS34510 or WP_000697848.1)
   MetaNetX MNXR2498

4. 5-Dehydro-4-deoxy-D-glucarate hydro-lyase (decarboxylating), irreversible (D4DGCDi)
   5-Dehydro-4-deoxy-D-glucarate + H+ → 2,5-Dioxopentanoate + CO2 + H2O  (cytosol)
   Genes: WP_000565913.1

5. 5-dehydro-4-deoxyglucarate aldolase (GLCRAL), EC 4.1.2.20
   5-Dehydro-4-deoxy-D-glucarate → 2-Hydroxy-3-oxopropanoate + Pyruvate  (cytosol)
   Genes: SEEE3944_RS37175
   MetaNetX MNXR2674

6. 2-dehydro-3-deoxyglucarate aldolase (EC 4.1.2.20) (2DH3DGLCA)
   2-Hydroxy-3-oxopropanoate + Pyruvate ⇌ 2-Dehydro-3-deoxy-D-glucarate  (cytosol)
   Genes: SEEE3944_RS37175
   MetaNetX MNXR6097

7. glucarate dehydratase (GLCRD), EC 4.2.1.40
   D-glucarate(2-) → 5-Dehydro-4-deoxy-D-glucarate + H2O  (cytosol)
   Genes: WP_000107113.1 or SEEE3944_RS35580 or WP_071527107.1
   MetaNetX MNXR2675

8. D-glucarate hydro-lyase (GLCRHL), EC 4.2.1.40
   D-glucarate(2-) → 2-Dehydro-3-deoxy-D-glucarate + H2O  (cytosol)
   Genes: SEEE3944_RS35580 or WP_000107113.1 or WP_071527107.1
   MetaNetX MNXR17798

9. L-Gulono-1,4-lactone lactonohydrolase (LGCN14LACH)
   L-gulono-1,4-lactone + H2O ⇌ L-gulonate + H+  (cytosol)
   Genes: WP_000560527.1